Vitamin B6 metabolism in an organism or community that the file does not name
Subsystem of Vculicisfloridensis (maureencarey/paradigm), a genome-scale metabolic model of an organism or community that the file does not name. It holds 3 reactions and 1 gene.
The model file names no subsystems; reactions are grouped by the subsystem or pathway that their identifiers have in BiGG, VMH, KEGG or MetaCyc, so a group may be only a fragment of its pathway.

- H2O + O2 + Pyridoxamine -> Hydrogen peroxide + Ammonium + Pyridoxal in the cytoplasm. Pyridoxamine:oxygen oxidoreductase (deaminating) (EC 1.4.3.5), encoded by VCUG_01070-t26_1-p1.
- O2 + Pyridoxine -> Hydrogen peroxide + Pyridoxal in the cytoplasm. Pyridoxine oxidase (EC 1.4.3.5, 1.1.3.12), encoded by VCUG_01070-t26_1-p1.
- Pyridoxamine + Pyruvate -> L-Alanine + Pyridoxal in the cytoplasm. Pyridoxamine-pyruvic transaminase, no gene assigned.